One subsystem of AGORA2 Streptococcus agalactiae SS1218, a genome-scale metabolic model of Streptococcus agalactiae SS1218, version 2.01: 16 reactions and 15 genes.

reaction | equation | compartment | EC | gene rule | PMID
Hexosaminidase | N,N-diacetylchitobiose + Water <-> 2 N-acetyl-D-glucosamine | cytosol | 3.2.1.52 | QZ03_RS09185 or QZ03_RS09180 | -
N-Acetylglucosamine Kinase | N-acetyl-D-glucosamine + ATP -> N-acetyl-D-glucosamine 6-phosphate(2-) + ADP + proton | cytosol | 2.7.1.59 | - | -
N-Acetylglucosamine-6-Phosphate Deacetylase | N-acetyl-D-glucosamine 6-phosphate(2-) + Water -> Acetate + D-Glucosamine 6-phosphate | cytosol | 3.5.1.25 | QZ03_RS00140 | -
Glucosamine-6-Phosphate Deaminase | D-Glucosamine 6-phosphate + Water -> D-Fructose 6-phosphate + Ammonium | cytosol | 3.5.99.6 | QZ03_RS03475 | -
Glutamine-Fructose-6-Phosphate Transaminase | D-Fructose 6-phosphate + L-glutamine -> D-Glucosamine 6-phosphate + L-glutamate | cytosol | 2.6.1.16 | 1266068.3.835.peg | -
N-acetylmannosamine 6-phosphate epimerase | N-acetyl-D-mannosamine 6-phosphate(2-) <-> N-acetyl-D-glucosamine 6-phosphate(2-) | cytosol | 5.1.3.9 | QZ03_RS00985 | -
UDP-N-Acetylglucosamine Diphosphorylase | N-Acetyl-D-glucosamine 1-phosphate + proton + UTP -> Diphosphate + UDP-N-acetyl-alpha-D-glucosamine(2-) | cytosol | 2.7.7.23 | 1266068.3.1341_5_4.peg | -
UDP-N-acetylglucosamine 2-epimerase | UDP-N-acetyl-alpha-D-glucosamine(2-) <-> UDP-N-acetyl-D-mannosamine | cytosol | 5.1.3.14 | QZ03_RS05070 | -
beta-1,4-N-acetylmannosaminyltransferase | UDP-N-acetyl-D-mannosamine + Undecaprenyl diphospho N-acetyl-glucosamine <-> N-Acetyl-beta-D-mannosaminyl-1,4-N-acetyl-D- glucosaminyldiphosphoundecaprenol + proton + UDP | cytosol | 2.4.1.187 | - | -
UDP-N-acetyl-D-glucosamine 2-epimerase (Hydrolysis) | Water + UDP-N-acetyl-alpha-D-glucosamine(2-) <-> N-acetyl-D-mannosamine + proton + UDP | cytosol | 3.2.1.183, 5.1.3.14, 5.1.3.7 | QZ03_RS05070 | -
N-acetylneuraminate synthase | N-acetyl-D-mannosamine + Water + Phosphoenolpyruvate -> N-acetylneuraminate + hydrogenphosphate | cytosol | 2.5.1.56, 4.1.3.19 | QZ03_RS05075 | -
N-Acetylneuraminate lyase | N-acetylneuraminate -> N-acetyl-D-mannosamine + Pyruvate | cytosol | 4.1.3.3 | QZ03_RS01015 | -
N-Acetyl-D-Mannosamine Kinase | N-acetyl-D-mannosamine + ATP -> N-acetyl-D-mannosamine 6-phosphate(2-) + ADP + proton | cytosol | 2.7.1.60 | QZ03_RS01020 | -
CMP Sialic Acid Synthase | N-acetylneuraminate + CTP -> CMP-N-acetyl-beta-neuraminate(2-) + Diphosphate | cytosol | 2.7.7.43 | QZ03_RS05060 | -
UDP-N-Acetylglucosamine 4-Epimerase | UDP-N-acetyl-alpha-D-glucosamine(2-) <-> UDP-N-acetyl-D-galactosamine(2-) | cytosol | 5.1.3.7 | QZ03_RS08045 | -
UDP-N-acetylglucosamine 1-carboxyvinyltransferase (EC 2.5.1.7) | Phosphoenolpyruvate + UDP-N-acetyl-alpha-D-glucosamine(2-) <-> hydrogenphosphate + UDP-N-acetyl-3-O-(1-carboxyvinyl)-D-glucosamine | cytosol | 2.5.1.7 | QZ03_RS03690 or QZ03_RS03805 | -

Genes: QZ03_RS05075, QZ03_RS01015, QZ03_RS00140, QZ03_RS09185, QZ03_RS09180, QZ03_RS00985, QZ03_RS01020, QZ03_RS05060, QZ03_RS03475, 1266068.3.835.peg, QZ03_RS05070, QZ03_RS08045, QZ03_RS03690, QZ03_RS03805, 1266068.3.1341_5_4.peg

Subsystem: Aminosugar metabolism